One subsystem of AGORA2 Streptococcus mutans 1SM1, a genome-scale metabolic model of Streptococcus mutans 1SM1, version 2.01: 6 reactions and 8 genes.

1. D-Glyceraldehyde 3-phosphate phosphatase
   L-arginine + Glyceraldehyde 3-phosphate ⇌ H+ + L-N2-(2-Carboxyethyl)arginine + phosphate  (cytosol)
   Genes: WP_002271920.1 or SMU21_RS03910 or SMU21_RS04120 or WP_002271905.1

2. Carboxylic Acid Dissociation, EC 4.2.1.1
   CO2 + H2O ⇌ H+ + Bicarbonate  (cytosol)
   Genes: SMU21_RS07810 or WP_002262519.1

3. alcohol:NAD+ oxidoreductase
   2-Hydroxymethylnaphthalene + NAD+ ⇌ 2-Naphthaldehyde + H+ + NADH  (cytosol)
   Genes: SMU21_RS04770 or SMU21_RS01585

4. alcohol:NAD+ oxidoreductase
   1-Hydroxymethylnaphthalene + NAD+ ⇌ 1-Naphthaldehyde + H+ + NADH  (cytosol)
   Genes: SMU21_RS04770 or SMU21_RS01585

5. primary_alcohol:NAD+ oxidoreductase
   Primary alcohol + NAD+ ⇌ Aldehyde + H+ + NADH  (cytosol)
   Genes: SMU21_RS01585 or SMU21_RS04770

6. Secondary_alcohol:NAD+ oxidoreductase
   Secondary alcohol + NAD+ ⇌ H+ + Ketone + NADH  (cytosol)
   Genes: SMU21_RS01585 or SMU21_RS04770

Subsystem: Miscellaneous